One subsystem of Gut microbiome atlas model msp_0854, a genome-scale metabolic model of [Clostridium] sp. CAG:349 (metagenomic species pangenome msp_0854): 4 reactions.
The model file names no subsystems; reactions are grouped by the subsystem or pathway that their identifiers have in BiGG, VMH, KEGG or MetaCyc, so a group may be only a fragment of its pathway.

- NADH + CO2 + 2-Oxobutyrate <=> NAD + D-erythro-3-Methylmalate in the cytosol. rxn00735 (EC 1.1.1.85), no gene assigned.
- H2O + Acetyl-CoA + 3-Methyl-2-oxobutanoate => CoA + H+ + 2-Isopropylmalate in the cytosol. 3-Carboxy-3-hydroxy-4-methylpentanoate 3-methyl-2-oxobutanoate-lyase (EC 2.3.3.13, 4.1.3.12), no gene assigned.
- NAD + 3-Isopropylmalate <=> NADH + H+ + 2-isopropyl-3-oxosuccinate in the cytosol. 3-Isopropylmalate:NAD+ oxidoreductase (EC 1.1.1.85), no gene assigned.
- Pyruvate + H+ + 2-Oxobutyrate => CO2 + 2-Aceto-2-hydroxybutanoate in the cytosol. 2-aceto-2-hydroxybutanoate synthase (EC 4.1.3.18), no gene assigned.

Subsystem: Valine, leucine and isoleucine biosynthesis